One subsystem of Path2Models BMID000000142213, a genome-scale metabolic model of Natrinema pellirubrum (strain DSM 15624 / JCM 10476 / NCIMB 786): 1 reaction and 1 gene.
The model assigns no subsystems; reactions are grouped by the KEGG pathway of their KEGG reaction, so a group may be only a fragment of its pathway. Arrows are two-way because the pipeline did not curate directions.

- H2O + UDP-D-glucose(2-) + 2 NAD(+) ⇌ 3 H(+) + 2 NADH(2-) + UDP-alpha-D-glucuronate(3-) in the intracellular. UDP-glucose:NAD+ 6-oxidoreductase (EC 1.1.1.22), encoded by aglM [Natpe_0994] or aglM [Natpe_3919]. KEGG R00286.

Subsystem: Pentose and glucuronate interconversions